One subsystem of BiGGr 562_58133, a genome-scale metabolic model of Escherichia coli (genome 562.58133): 268 reactions and 9 genes (part 2 of 2).
The model file names no subsystems; reactions are grouped by the subsystem or pathway that their identifiers have in BiGG, VMH, KEGG or MetaCyc, so a group may be only a fragment of its pathway.

- N-acetyl-D-glucosamine [extracellular space] ⇌ N-acetyl-D-glucosamine [periplasm]. N-Acetyl-D-glucosamine transport via diffusion (extracellular to periplasm), encoded by ODIAKINP_03886 or ODIAKINP_03212 or ODIAKINP_02706 or ODIAKINP_01787.
- L-methionine [extracellular space] ⇌ L-methionine [periplasm]. L-methionine transport via diffusion (extracellular to periplasm), encoded by ODIAKINP_03886 or ODIAKINP_03212 or ODIAKINP_02706 or ODIAKINP_01787.
- D-mannitol [extracellular space] ⇌ D-mannitol [periplasm]. mannitol transport via diffusion (extracellular to periplasm), encoded by ODIAKINP_02706 or ODIAKINP_01787 or ODIAKINP_03886 or ODIAKINP_03212.
- D-glucopyranose 6-phosphate(2-) [extracellular space] ⇌ D-glucopyranose 6-phosphate(2-) [periplasm]. glucose 6-phosphate transport via diffusion (extracellular to periplasm), encoded by ODIAKINP_03886 or ODIAKINP_03212 or ODIAKINP_02706 or ODIAKINP_01787.
- sodium(1+) [extracellular space] ⇌ sodium(1+) [periplasm]. sodium transport via diffusion (extracellular to periplasm), encoded by ODIAKINP_03886 or ODIAKINP_03212 or ODIAKINP_02706 or ODIAKINP_01787.
- molybdate [extracellular space] ⇌ molybdate [periplasm]. molybdate transport via diffusion (extracellular to periplasm), encoded by ODIAKINP_03886 or ODIAKINP_03212 or ODIAKINP_02706 or ODIAKINP_01787.
- nickel(2+) [extracellular space] ⇌ nickel(2+) [periplasm]. nickel transport via diffusion (extracellular to periplasm), encoded by ODIAKINP_03886 or ODIAKINP_03212 or ODIAKINP_02706 or ODIAKINP_01787.
- nicotinate [extracellular space] ⇌ nicotinate [periplasm]. Nicotinic acid transport via diffusion (extracellular to periplasm), encoded by ODIAKINP_03886 or ODIAKINP_03212 or ODIAKINP_02706 or ODIAKINP_01787.
- ammonium [extracellular space] ⇌ ammonium [periplasm]. ammonia transport via diffusion (extracellular to periplasm), encoded by ODIAKINP_02706 or ODIAKINP_01787 or ODIAKINP_03886 or ODIAKINP_03212.
- hydrogen peroxide [extracellular space] ⇌ hydrogen peroxide [periplasm]. hydrogen peroxide transport via diffusion (external), encoded by ODIAKINP_03886 or ODIAKINP_03212 or ODIAKINP_02706 or ODIAKINP_01787.
- adenine [extracellular space] ⇌ adenine [periplasm]. adenine transport via diffusion (extracellular to periplasm), encoded by ODIAKINP_03886 or ODIAKINP_03212 or ODIAKINP_02706 or ODIAKINP_01787.
- arsenite(3-) [extracellular space] ⇌ arsenite(3-) [periplasm]. arsenite transport via diffusion (extracellular to periplasm), encoded by ODIAKINP_03886 or ODIAKINP_03212 or ODIAKINP_02706 or ODIAKINP_01787.
- agmatinium(2+) [extracellular space] ⇌ agmatinium(2+) [periplasm]. agmatine transport via diffusion (extracellular to periplasm), encoded by ODIAKINP_03886 or ODIAKINP_03212 or ODIAKINP_02706 or ODIAKINP_01787.
- L-alanine [extracellular space] ⇌ L-alanine [periplasm]. L-alanine transport via diffusion (extracellular to periplasm), encoded by ODIAKINP_03886 or ODIAKINP_02706 or ODIAKINP_01787 or ODIAKINP_03212.
- beta-alanine [extracellular space] ⇌ beta-alanine [periplasm]. beta-alanine transport via diffusion (extracellular to periplasm), encoded by ODIAKINP_03886 or ODIAKINP_03212 or ODIAKINP_02706 or ODIAKINP_01787.
- D-alanine [extracellular space] ⇌ D-alanine [periplasm]. D-Alanine transport via diffusion (extracellular to periplasm), encoded by ODIAKINP_03886 or ODIAKINP_03212 or ODIAKINP_02706 or ODIAKINP_01787.
- 2-(alpha-D-mannosyl)-D-glycerate [extracellular space] ⇌ 2-(alpha-D-mannosyl)-D-glycerate [periplasm]. 2-O-alpha-mannosyl-D-glycerate transport via diffusion (extracellular to periplasm), encoded by ODIAKINP_03886 or ODIAKINP_03212 or ODIAKINP_02706 or ODIAKINP_01787.
- adenosine 5'-monophosphate(2-) [extracellular space] ⇌ adenosine 5'-monophosphate(2-) [periplasm]. AMP transport via diffusion (extracellular to periplasm), encoded by ODIAKINP_01787 or ODIAKINP_03886 or ODIAKINP_03212 or ODIAKINP_02706.
- D-fructofuranuronate [extracellular space] ⇌ D-fructofuranuronate [periplasm]. D-fructuronate transport via diffusion (extracellular), encoded by ODIAKINP_03886 or ODIAKINP_03212 or ODIAKINP_02706 or ODIAKINP_01787.
- aldehydo-L-arabinose [extracellular space] ⇌ aldehydo-L-arabinose [periplasm]. L-arabinose transport via diffusion (extracellular to periplasm), encoded by ODIAKINP_03886 or ODIAKINP_03212 or ODIAKINP_02706 or ODIAKINP_01787.
- L-argininium(1+) [extracellular space] ⇌ L-argininium(1+) [periplasm]. L-arginine transport via diffusion (extracellular to periplasm), encoded by ODIAKINP_03886 or ODIAKINP_03212 or ODIAKINP_02706 or ODIAKINP_01787.
- L-ascorbic acid [extracellular space] ⇌ L-ascorbic acid [periplasm]. L-ascorbate transport via diffusion (extracellular to periplasm), encoded by ODIAKINP_03886 or ODIAKINP_03212 or ODIAKINP_02706 or ODIAKINP_01787.
- D-glycerate [extracellular space] ⇌ D-glycerate [periplasm]. D-glycerate transport via diffusion (extracellular to periplasm), encoded by ODIAKINP_03886 or ODIAKINP_03212 or ODIAKINP_02706 or ODIAKINP_01787.
- butyrate [extracellular space] ⇌ butyrate [periplasm]. Butyrate transport via diffusion (extracellular to periplasm), encoded by ODIAKINP_03886 or ODIAKINP_03212 or ODIAKINP_02706 or ODIAKINP_01787.
- choline [extracellular space] ⇌ choline [periplasm]. choline transport via diffusion (extracellular to periplasm), encoded by ODIAKINP_03886 or ODIAKINP_03212 or ODIAKINP_02706 or ODIAKINP_01787.
- S-methyl-L-methionine [extracellular space] ⇌ S-methyl-L-methionine [periplasm]. S-methyl-L-methionine transport via diffusion (extracellular to periplasm), encoded by ODIAKINP_03886 or ODIAKINP_03212 or ODIAKINP_02706 or ODIAKINP_01787.
- iron(3+) [extracellular space] ⇌ iron(3+) [periplasm]. iron (III) transport via diffusion (extracellular to periplasm), encoded by ODIAKINP_03886 or ODIAKINP_03212 or ODIAKINP_02706 or ODIAKINP_01787.
- magnesium(2+) [extracellular space] ⇌ magnesium(2+) [periplasm]. magnesium (Mg+2) transport via diffusion (extracellular to periplasm), encoded by ODIAKINP_03886 or ODIAKINP_03212 or ODIAKINP_02706 or ODIAKINP_01787.
- zinc(2+) [extracellular space] ⇌ zinc(2+) [periplasm]. zinc (Zn+2) transport via diffusion (extracellular to periplasm), encoded by ODIAKINP_03886 or ODIAKINP_03212 or ODIAKINP_02706 or ODIAKINP_01787.
- cadmium(2+) [extracellular space] ⇌ cadmium(2+) [periplasm]. cadmium (Cd+2) transport via diffusion (extracellular to periplasm), encoded by ODIAKINP_03886 or ODIAKINP_03212 or ODIAKINP_02706 or ODIAKINP_01787.
- carbon dioxide [extracellular space] ⇌ carbon dioxide [periplasm]. CO2 transport via diffusion (extracellular to periplasm), encoded by ODIAKINP_03886 or ODIAKINP_03212 or ODIAKINP_02706 or ODIAKINP_01787.
- (R)-carnitine [extracellular space] ⇌ (R)-carnitine [periplasm]. L-carnitine transport via diffusion (extracellular to periplasm), encoded by ODIAKINP_03886 or ODIAKINP_03212 or ODIAKINP_02706 or ODIAKINP_01787.
- cobalt(2+) [extracellular space] ⇌ cobalt(2+) [periplasm]. cobalt (Co+2) transport via diffusion (extracellular to periplasm), encoded by ODIAKINP_03886 or ODIAKINP_03212 or ODIAKINP_02706 or ODIAKINP_01787.
- 2'-deoxyinosine [extracellular space] ⇌ 2'-deoxyinosine [periplasm]. deoxyinosine transport via diffusion (extracellular to periplasm), encoded by ODIAKINP_03886 or ODIAKINP_03212 or ODIAKINP_02706 or ODIAKINP_01787.
- 2'-deoxyinosine 5'-phosphate(2-) [extracellular space] ⇌ 2'-deoxyinosine 5'-phosphate(2-) [periplasm]. dIMP transport via diffusion (extracellular to periplasm), encoded by ODIAKINP_03886 or ODIAKINP_03212 or ODIAKINP_02706 or ODIAKINP_01787.
- dimethyl sulfide [extracellular space] ⇌ dimethyl sulfide [periplasm]. Dimethyl sulfide transport via diffusion (extracellular to periplasm), encoded by ODIAKINP_03886 or ODIAKINP_03212 or ODIAKINP_02706 or ODIAKINP_01787.
- cytosine [extracellular space] ⇌ cytosine [periplasm]. cytosine transport via diffusion (extracellular to periplasm), encoded by ODIAKINP_03886 or ODIAKINP_03212 or ODIAKINP_02706 or ODIAKINP_01787.
- cyanate [extracellular space] ⇌ cyanate [periplasm]. Cyanate transport via diffusion (extracellular to periplasm), encoded by ODIAKINP_01787 or ODIAKINP_03886 or ODIAKINP_03212 or ODIAKINP_02706.
- mercury(2+) [extracellular space] ⇌ mercury(2+) [periplasm]. mercury (Hg+2) transport via diffusion (extracellular to periplasm), encoded by ODIAKINP_03886 or ODIAKINP_03212 or ODIAKINP_02706 or ODIAKINP_01787.
- xanthosine [extracellular space] ⇌ xanthosine [periplasm]. xanthosine transport via diffusion (extracellular to periplasm), encoded by ODIAKINP_03886 or ODIAKINP_03212 or ODIAKINP_02706 or ODIAKINP_01787.
- L-cysteine zwitterion [extracellular space] ⇌ L-cysteine zwitterion [periplasm]. L-cysteine transport via diffusion (extracellular to periplasm), encoded by ODIAKINP_03886 or ODIAKINP_03212 or ODIAKINP_02706 or ODIAKINP_01787.
- cytidine [extracellular space] ⇌ cytidine [periplasm]. cytidine transport via diffusion (extracellular to periplasm), encoded by ODIAKINP_03886 or ODIAKINP_03212 or ODIAKINP_02706 or ODIAKINP_01787.
- dihydroxyacetone [extracellular space] ⇌ dihydroxyacetone [periplasm]. Dihydroxyacetone transport via diffusion (extracellular to periplasm), encoded by ODIAKINP_03886 or ODIAKINP_03212 or ODIAKINP_02706 or ODIAKINP_01787.
- ethanol [extracellular space] ⇌ ethanol [periplasm]. ethanol transport via diffusion (extracellular to periplasm), encoded by ODIAKINP_03886 or ODIAKINP_03212 or ODIAKINP_02706 or ODIAKINP_01787.
- decanoate [extracellular space] ⇌ decanoate [periplasm]. Decanoate transport via diffusion (extracellular to periplasm), encoded by ODIAKINP_03886 or ODIAKINP_03212 or ODIAKINP_02706 or ODIAKINP_01787.
- acetoacetate [extracellular space] ⇌ acetoacetate [periplasm]. acetoacetate transport via diffusion (extracellular to periplasm), encoded by ODIAKINP_03886 or ODIAKINP_03212 or ODIAKINP_02706 or ODIAKINP_01787.
- 2'-deoxyguanosine [extracellular space] ⇌ 2'-deoxyguanosine [periplasm]. deoxyguanosine transport via diffusion (extracellular to periplasm), encoded by ODIAKINP_03886 or ODIAKINP_03212 or ODIAKINP_02706 or ODIAKINP_01787.
- hydrogen sulfide [extracellular space] ⇌ hydrogen sulfide [periplasm]. h2s transport via diffusion (extracellular to periplasm), encoded by ODIAKINP_02706 or ODIAKINP_01787 or ODIAKINP_03886 or ODIAKINP_03212.
- tyraminium [extracellular space] ⇌ tyraminium [periplasm]. tyramine transport via diffusion (extracellular to periplasm), encoded by ODIAKINP_03886 or ODIAKINP_03212 or ODIAKINP_02706 or ODIAKINP_01787.
- cytidine 5'-monophosphate(2-) [extracellular space] ⇌ cytidine 5'-monophosphate(2-) [periplasm]. CMP transport via diffusion (extracellular to periplasm), encoded by ODIAKINP_03886 or ODIAKINP_03212 or ODIAKINP_02706 or ODIAKINP_01787.
- dUMP(2-) [extracellular space] ⇌ dUMP(2-) [periplasm]. dUMP transport via diffusion (extracellular to periplasm), encoded by ODIAKINP_03886 or ODIAKINP_03212 or ODIAKINP_02706 or ODIAKINP_01787.
- 5'-xanthylate(2-) [extracellular space] ⇌ 5'-xanthylate(2-) [periplasm]. XMP transport via diffusion (extracellular to periplasm), encoded by ODIAKINP_03886 or ODIAKINP_03212 or ODIAKINP_02706 or ODIAKINP_01787.
- formaldehyde [extracellular space] ⇌ formaldehyde [periplasm]. formaldehyde transport via diffusion (extracellular to periplasm), encoded by ODIAKINP_03886 or ODIAKINP_03212 or ODIAKINP_02706 or ODIAKINP_01787.
- copper(2+) [extracellular space] ⇌ copper(2+) [periplasm]. copper (Cu+2) transport via diffusion (extracellular to periplasm), encoded by ODIAKINP_02706 or ODIAKINP_01787 or ODIAKINP_03886 or ODIAKINP_03212.
- chloride [extracellular space] ⇌ chloride [periplasm]. chloride (Cl-1) transport via diffusion (extracellular to periplasm), encoded by ODIAKINP_03886 or ODIAKINP_03212 or ODIAKINP_02706 or ODIAKINP_01787.
- D-cysteine zwitterion [extracellular space] ⇌ D-cysteine zwitterion [periplasm]. D-cysteine transport via diffusion (extracellular to periplasm), encoded by ODIAKINP_03886 or ODIAKINP_03212 or ODIAKINP_02706 or ODIAKINP_01787.
- guanosine 5'-monophosphate(2-) [extracellular space] ⇌ guanosine 5'-monophosphate(2-) [periplasm]. GMP transport via diffusion (extracellular to periplasm), encoded by ODIAKINP_01787 or ODIAKINP_03886 or ODIAKINP_03212 or ODIAKINP_02706.
- IMP(2-) [extracellular space] ⇌ IMP(2-) [periplasm]. IMP transport via diffusion (extracellular to periplasm), encoded by ODIAKINP_03886 or ODIAKINP_03212 or ODIAKINP_02706 or ODIAKINP_01787.
- 1-(sn-glycero-3-O-phosphonato)-1D-myo-inositol [extracellular space] ⇌ 1-(sn-glycero-3-O-phosphonato)-1D-myo-inositol [periplasm]. glycero-3-phospho-1-inositol transport via diffusion (extracellular to periplasm), encoded by ODIAKINP_03886 or ODIAKINP_03212 or ODIAKINP_02706 or ODIAKINP_01787.
- sn-glycero-3-phosphoglycerol(1-) [extracellular space] ⇌ sn-glycero-3-phosphoglycerol(1-) [periplasm]. glycerophoglycerol transport via diffusion (extracellular to periplasm), encoded by ODIAKINP_03886 or ODIAKINP_03212 or ODIAKINP_02706 or ODIAKINP_01787.
- glycerophosphatidylethanolamine [extracellular space] ⇌ glycerophosphatidylethanolamine [periplasm]. glycero-3-phosphoethanolamine transport via diffusion (extracellular to periplasm), encoded by ODIAKINP_03212 or ODIAKINP_02706 or ODIAKINP_01787 or ODIAKINP_03886.
- choline alfoscerate [extracellular space] ⇌ choline alfoscerate [periplasm]. glycero-3-phosphocholine transport via diffusion (extracellular to periplasm), encoded by ODIAKINP_03886 or ODIAKINP_03212 or ODIAKINP_02706 or ODIAKINP_01787.
- uridine 5'-monophosphate(2-) [extracellular space] ⇌ uridine 5'-monophosphate(2-) [periplasm]. UMP transport via diffusion (extracellular to periplasm), encoded by ODIAKINP_03212 or ODIAKINP_02706 or ODIAKINP_01787 or ODIAKINP_03886.
- D-glucopyranose 1-phosphate(2-) [extracellular space] ⇌ D-glucopyranose 1-phosphate(2-) [periplasm]. D-glucose 1-phosphate transport via diffusion, encoded by ODIAKINP_03886 or ODIAKINP_03212 or ODIAKINP_02706 or ODIAKINP_01787.
- shikimate [extracellular space] ⇌ shikimate [periplasm]. shikimate transport via diffusion (extracellular to periplasm), encoded by ODIAKINP_03886 or ODIAKINP_03212 or ODIAKINP_02706 or ODIAKINP_01787.
- manganese(2+) [extracellular space] ⇌ manganese(2+) [periplasm]. Manganese (Mn+2) transport via diffusion (extracellular to periplasm), encoded by ODIAKINP_03886 or ODIAKINP_03212 or ODIAKINP_02706 or ODIAKINP_01787.
- alpha-D-galactose 1-phosphate(2-) [extracellular space] ⇌ alpha-D-galactose 1-phosphate(2-) [periplasm]. D-galactose 1-phosphate transport via diffusion (extracellular to periplasm), encoded by ODIAKINP_03886 or ODIAKINP_03212 or ODIAKINP_02706 or ODIAKINP_01787.
- superoxide [extracellular space] ⇌ superoxide [periplasm]. superoxide anion transport via diffusion (extracellular to periplasm), encoded by ODIAKINP_02706 or ODIAKINP_01787 or ODIAKINP_03886 or ODIAKINP_03212.
- L-homoserine [extracellular space] ⇌ L-homoserine [periplasm]. L-homoserine transport via diffusion (extracellular to periplasm), encoded by ODIAKINP_03886 or ODIAKINP_03212 or ODIAKINP_02706 or ODIAKINP_01787.
- sulfur dioxide [extracellular space] ⇌ sulfur dioxide [periplasm]. SO2 transport via diffusion (extracellular to periplasm), encoded by ODIAKINP_03886 or ODIAKINP_03212 or ODIAKINP_02706 or ODIAKINP_01787.
- 2'-deoxyadenosine 5'-monophosphate(2-) [extracellular space] ⇌ 2'-deoxyadenosine 5'-monophosphate(2-) [periplasm]. dAMP transport via diffusion (extracellular to periplasm), encoded by ODIAKINP_03886 or ODIAKINP_03212 or ODIAKINP_02706 or ODIAKINP_01787.
- 2'-deoxycytosine 5'-monophosphate(2-) [extracellular space] ⇌ 2'-deoxycytosine 5'-monophosphate(2-) [periplasm]. dCMP transport via diffusion (extracellular to periplasm), encoded by ODIAKINP_03886 or ODIAKINP_03212 or ODIAKINP_02706 or ODIAKINP_01787.
- 2'-deoxyguanosine 5'-monophosphate(2-) [extracellular space] ⇌ 2'-deoxyguanosine 5'-monophosphate(2-) [periplasm]. dGMP transport via diffusion (extracellular to periplasm), encoded by ODIAKINP_03886 or ODIAKINP_03212 or ODIAKINP_02706 or ODIAKINP_01787.
- dTMP(2-) [extracellular space] ⇌ dTMP(2-) [periplasm]. dTMP transport via diffusion (extracellular to periplasm), encoded by ODIAKINP_03886 or ODIAKINP_03212 or ODIAKINP_02706 or ODIAKINP_01787.
- O-acetyl-L-serine [extracellular space] ⇌ O-acetyl-L-serine [periplasm]. O-Acetyl-L-serine transport via diffusion (extracellular to periplasm), encoded by ODIAKINP_02706 or ODIAKINP_01787 or ODIAKINP_03886 or ODIAKINP_03212.
- D-alanyl-D-alanine zwitterion [extracellular space] ⇌ D-alanyl-D-alanine zwitterion [periplasm]. D-alanyl-D-alanine (DalaDala) transport via diffusion (extracellular to periplasm), encoded by ODIAKINP_03886 or ODIAKINP_03212 or ODIAKINP_02706 or ODIAKINP_01787.
- (S)-malate(2-) [extracellular space] ⇌ (S)-malate(2-) [periplasm]. Malate transport via diffusion (extracellular to periplasm), encoded by ODIAKINP_03886 or ODIAKINP_03212 or ODIAKINP_02706 or ODIAKINP_01787.
- nitrate [extracellular space] ⇌ nitrate [periplasm]. nitrate transport via diffusion (extracellular to periplasm), encoded by ODIAKINP_02706 or ODIAKINP_03886 or ODIAKINP_03212 or ODIAKINP_01787.
- D-ribofuranose [extracellular space] ⇌ D-ribofuranose [periplasm]. ribose transport via diffusion (extracellular to periplasm), encoded by ODIAKINP_03886 or ODIAKINP_03212 or ODIAKINP_02706 or ODIAKINP_01787.
- thiamine(1+) [extracellular space] ⇌ thiamine(1+) [periplasm]. Thiamine transport via diffusion (extracellular to periplasm), encoded by ODIAKINP_03886 or ODIAKINP_03212 or ODIAKINP_02706 or ODIAKINP_01787.
- L-xylulose [extracellular space] ⇌ L-xylulose [periplasm]. L-xylulose transport via diffusion (extracellular to periplasm), encoded by ODIAKINP_03886 or ODIAKINP_03212 or ODIAKINP_02706 or ODIAKINP_01787.
- aldehydo-D-allose [extracellular space] ⇌ aldehydo-D-allose [periplasm]. Allose transport via diffusion (extracellular to periplasm), encoded by ODIAKINP_03212 or ODIAKINP_03886 or ODIAKINP_02706 or ODIAKINP_01787.
- 3,4-dihydroxyphenylacetaldehyde [extracellular space] ⇌ 3,4-dihydroxyphenylacetaldehyde [periplasm]. dihydroxyphenylacetaldehyde transport via diffusion (extracellular to periplasm), encoded by ODIAKINP_03886 or ODIAKINP_03212 or ODIAKINP_02706 or ODIAKINP_01787.
- L-proline [extracellular space] ⇌ L-proline [periplasm]. L-proline transport via diffusion (extracellular to periplasm), encoded by ODIAKINP_02706 or ODIAKINP_01787 or ODIAKINP_03886 or ODIAKINP_03212.
- guanosine [extracellular space] ⇌ guanosine [periplasm]. guanosine transport via diffusion (extracellular to periplasm), encoded by ODIAKINP_03886 or ODIAKINP_03212 or ODIAKINP_02706 or ODIAKINP_01787.
- D-glucitol [extracellular space] ⇌ D-glucitol [periplasm]. D-sorbitol transport via diffusion (extracellular to periplasm), encoded by ODIAKINP_03886 or ODIAKINP_03212 or ODIAKINP_02706 or ODIAKINP_01787.
- formate [extracellular space] ⇌ formate [periplasm]. formate transport via diffusion (extracellular to periplasm), encoded by ODIAKINP_03886 or ODIAKINP_03212 or ODIAKINP_02706 or ODIAKINP_01787.
- 2-oxoglutarate(2-) [extracellular space] ⇌ 2-oxoglutarate(2-) [periplasm]. alpha-ketoglutarate transport via diffusion (extracellular to periplasm), encoded by ODIAKINP_03886 or ODIAKINP_03212 or ODIAKINP_02706 or ODIAKINP_01787.
- 1-(5-hydroxy-2-oxo-2,3-dihydroimidazol-4-yl)urea [extracellular space] ⇌ 1-(5-hydroxy-2-oxo-2,3-dihydroimidazol-4-yl)urea [periplasm]. allantoin transport via diffusion (extracellular to periplasm), encoded by ODIAKINP_03886 or ODIAKINP_03212 or ODIAKINP_02706 or ODIAKINP_01787.
- L-asparagine [extracellular space] ⇌ L-asparagine [periplasm]. L-asparagine transport via diffusion (extracellular to periplasm), encoded by ODIAKINP_03886 or ODIAKINP_03212 or ODIAKINP_02706 or ODIAKINP_01787.
- propanal [extracellular space] ⇌ propanal [periplasm]. propanal transport via diffusion (extracellular to periplasm), encoded by ODIAKINP_03886 or ODIAKINP_03212 or ODIAKINP_02706 or ODIAKINP_01787.
- calcium(2+) [extracellular space] ⇌ calcium(2+) [periplasm]. calcium (Ca+2) transport via diffusion (extracellular to periplasm) (EC 3.6.3.8), encoded by ODIAKINP_03886 or ODIAKINP_03212 or ODIAKINP_02706 or ODIAKINP_01787.
- copper(1+) [extracellular space] ⇌ copper(1+) [periplasm]. copper (Cu+1) transport via diffusion (extracellular to periplasm), encoded by ODIAKINP_03886 or ODIAKINP_03212 or ODIAKINP_02706 or ODIAKINP_01787.
- (R)-propane-1,2-diol [extracellular space] ⇌ (R)-propane-1,2-diol [periplasm]. (R)-Propane-1,2-diol transport via diffusion (extracellular to periplasm), encoded by ODIAKINP_03886 or ODIAKINP_03212 or ODIAKINP_02706 or ODIAKINP_01787.
- L-prolinylglycine zwitterion [extracellular space] ⇌ L-prolinylglycine zwitterion [periplasm]. L-Prolinylglycine transport via diffusion (extracellular to periplasm), encoded by ODIAKINP_03886 or ODIAKINP_03212 or ODIAKINP_02706 or ODIAKINP_01787.
- beta-D-fructofuranose 6-phosphate(2-) [extracellular space] ⇌ beta-D-fructofuranose 6-phosphate(2-) [periplasm]. fructose 6-phosphate transport via diffusion (extracellular to periplasm), encoded by ODIAKINP_03886 or ODIAKINP_03212 or ODIAKINP_02706 or ODIAKINP_01787.
- alpha-D-glucosamine 6-phosphate(1-) [extracellular space] ⇌ alpha-D-glucosamine 6-phosphate(1-) [periplasm]. D-glucosamine 6-phosphate transport via diffusion (extracellular to periplasm), encoded by ODIAKINP_03886 or ODIAKINP_03212 or ODIAKINP_02706 or ODIAKINP_01787.
- L-cysteinylglycine zwitterion [extracellular space] ⇌ L-cysteinylglycine zwitterion [periplasm]. L-Cysteinylglycine transport via diffusion (extracellular to periplasm), encoded by ODIAKINP_03886 or ODIAKINP_03212 or ODIAKINP_02706 or ODIAKINP_01787.
- glutathione disulfide(2-) [extracellular space] ⇌ glutathione disulfide(2-) [periplasm]. glutathione (ox) transport via diffusion (extracellular to periplasm), encoded by ODIAKINP_03886 or ODIAKINP_03212 or ODIAKINP_02706 or ODIAKINP_01787.
- glutathionate(1-) [extracellular space] ⇌ glutathionate(1-) [periplasm]. glutathione transport via diffusion (extracellular to periplasm), encoded by ODIAKINP_03886 or ODIAKINP_03212 or ODIAKINP_02706 or ODIAKINP_01787.
- L-galactonate [extracellular space] ⇌ L-galactonate [periplasm]. L-galactonate transport via diffusion (extracellular to periplasm), encoded by ODIAKINP_01787 or ODIAKINP_02706 or ODIAKINP_03212 or ODIAKINP_03886.
- (R)-malate(2-) [extracellular space] ⇌ (R)-malate(2-) [periplasm]. D-Malate transport via diffusion (extracellular to periplasm), encoded by ODIAKINP_02706 or ODIAKINP_01787 or ODIAKINP_03886 or ODIAKINP_03212.
- orotate [extracellular space] ⇌ orotate [periplasm]. Orotate transport via diffusion (extracellular to periplasm), encoded by ODIAKINP_02706 or ODIAKINP_03212 or ODIAKINP_01787 or ODIAKINP_03886.
- 5-dehydro-D-gluconate [extracellular space] ⇌ 5-dehydro-D-gluconate [periplasm]. 5-Dehydro-D-gluconate transport via diffusion (extracellular to periplasm), encoded by ODIAKINP_02706 or ODIAKINP_03886 or ODIAKINP_03212 or ODIAKINP_01787.
- tungstate [extracellular space] ⇌ tungstate [periplasm]. tungstate transport via diffusion (extracellular to periplasm), encoded by ODIAKINP_03212 or ODIAKINP_01787 or ODIAKINP_02706 or ODIAKINP_03886.
- S-methyl-5-thio-D-ribofuranose [extracellular space] ⇌ S-methyl-5-thio-D-ribofuranose [periplasm]. 5-Methylthio-D-ribose transport via proton diffusion (extracellular to periplasm), encoded by ODIAKINP_02706 or ODIAKINP_03212 or ODIAKINP_01787 or ODIAKINP_03886.
- propionate [extracellular space] ⇌ propionate [periplasm]. propionate transport via diffusion, encoded by ODIAKINP_03886 or ODIAKINP_02706 or ODIAKINP_03212 or ODIAKINP_01787.
- psicosyllysine(1+) [extracellular space] ⇌ psicosyllysine(1+) [periplasm]. psicoselysine transporter via diffusion (extracellular), encoded by ODIAKINP_03212 or ODIAKINP_01787 or ODIAKINP_02706 or ODIAKINP_03886.
- thymine [extracellular space] ⇌ thymine [periplasm]. thymine transport via diffusion (extracellular to periplasm), encoded by ODIAKINP_03886 or ODIAKINP_02706 or ODIAKINP_01787 or ODIAKINP_03212.
- L-alanyl-D-glutamate(1-) [extracellular space] ⇌ L-alanyl-D-glutamate(1-) [periplasm]. L-alanyl-D-glutamate transport via diffusion (extracellular to periplasm), encoded by ODIAKINP_01787 or ODIAKINP_02706 or ODIAKINP_03886 or ODIAKINP_03212.
- 3-hydroxypropionate [extracellular space] ⇌ 3-hydroxypropionate [periplasm]. 3-hydroxypropionate transport via diffusion (extracellular to periplasm), encoded by ODIAKINP_02706 or ODIAKINP_03212 or ODIAKINP_01787 or ODIAKINP_03886.
- minocycline zwitterion [extracellular space] ⇌ minocycline zwitterion [periplasm]. Minocycline transport via diffusion (extracellular to periplasm), encoded by ODIAKINP_02706 or ODIAKINP_03886 or ODIAKINP_03212 or ODIAKINP_01787.
- doxorubicin [extracellular space] ⇌ doxorubicin [periplasm]. Doxorubicin transport via diffusion (extracellular to periplasm), encoded by ODIAKINP_03212 or ODIAKINP_01787 or ODIAKINP_02706 or ODIAKINP_03886.
- selenate [extracellular space] ⇌ selenate [periplasm]. selenate transport via diffusion (extracellular to periplasm), encoded by ODIAKINP_02706 or ODIAKINP_03212 or ODIAKINP_01787 or ODIAKINP_03886.
- methanol [extracellular space] ⇌ methanol [periplasm]. Methanol transport via diffusion (extracellular to periplasm), encoded by ODIAKINP_03212 or ODIAKINP_02706 or ODIAKINP_01787 or ODIAKINP_03886.
- tetracycline zwitterion [extracellular space] ⇌ tetracycline zwitterion [periplasm]. Tetracycline transport via diffusion (extracellular to periplasm), encoded by ODIAKINP_03212 or ODIAKINP_03886 or ODIAKINP_02706 or ODIAKINP_01787.
- chloramphenicol [extracellular space] ⇌ chloramphenicol [periplasm]. Chloramphenicol transport via diffusion (extracellular to periplasm), encoded by ODIAKINP_01787 or ODIAKINP_03212 or ODIAKINP_02706 or ODIAKINP_03886.
- L-alanyl-L-glutamate(1-) [extracellular space] ⇌ L-alanyl-L-glutamate(1-) [periplasm]. L-alanyl-L-glutamate transport via diffusion (extracellular to periplasm), encoded by ODIAKINP_02706 or ODIAKINP_03886 or ODIAKINP_03212 or ODIAKINP_01787.
- selenite(2-) [extracellular space] ⇌ selenite(2-) [periplasm]. selenite transport via diffusion (extracellular to periplasm), encoded by ODIAKINP_02706 or ODIAKINP_03212 or ODIAKINP_01787 or ODIAKINP_03886.
- D-tartrate(2-) [extracellular space] ⇌ D-tartrate(2-) [periplasm]. D-tartrate transport via diffusion (extracellular to periplasm), encoded by ODIAKINP_02706 or ODIAKINP_01787 or ODIAKINP_03886 or ODIAKINP_03212.
- biotinate [extracellular space] ⇌ biotinate [periplasm]. Biotin transport via diffusion (extracellular to periplasm), encoded by ODIAKINP_01787 or ODIAKINP_02706 or ODIAKINP_03886 or ODIAKINP_03212.
- hydroquinone O-beta-D-glucopyranoside [extracellular space] → hydroquinone O-beta-D-glucopyranoside [periplasm]. arbutin transport via diffusion (extracellular to periplasm), encoded by ODIAKINP_01787 or ODIAKINP_03212 or ODIAKINP_02706 or ODIAKINP_03886.
- pyridoxal [extracellular space] ⇌ pyridoxal [periplasm]. pyridoxal transport via diffusion (extracellular), encoded by ODIAKINP_01787 or ODIAKINP_03212 or ODIAKINP_02706 or ODIAKINP_03886.
- pyridoxine [extracellular space] ⇌ pyridoxine [periplasm]. pyridoxine transport via diffusion (extracellular), encoded by ODIAKINP_01787 or ODIAKINP_03212 or ODIAKINP_02706 or ODIAKINP_03886.
- D-xylonate [extracellular space] ⇌ D-xylonate [periplasm]. D-xylonate transport via diffusion (extracellular), encoded by ODIAKINP_02706 or ODIAKINP_03212 or ODIAKINP_01787.
- pyridoxaminium(1+) [extracellular space] ⇌ pyridoxaminium(1+) [periplasm]. pyridoxamine transport via diffusion (extracellular), encoded by ODIAKINP_01787 or ODIAKINP_03212 or ODIAKINP_02706 or ODIAKINP_03886.
- pseudouridine [extracellular space] ⇌ pseudouridine [periplasm]. Pseudouridine transport via diffusion (extracellular to periplasm), encoded by ODIAKINP_03212 or ODIAKINP_02706 or ODIAKINP_01787 or ODIAKINP_03886.
- N,N'-diacetylchitobiose [extracellular space] ⇌ N,N'-diacetylchitobiose [periplasm]. chitobiose transport via diffusion (extracellular to periplasm), encoded by ODIAKINP_01787 or ODIAKINP_03212 or ODIAKINP_02706 or ODIAKINP_03886 or ODIAKINP_03487.
- (S)-carnitine [extracellular space] ⇌ (S)-carnitine [periplasm]. D-carnitine transport via diffusion (extracellular to periplasm), encoded by ODIAKINP_02706 or ODIAKINP_01787 or ODIAKINP_03886 or ODIAKINP_03212.
- cellobiose [extracellular space] ⇌ cellobiose [periplasm]. Cellobiose transport via diffusion (extracellular to periplasm), encoded by ODIAKINP_03886 or ODIAKINP_02706 or ODIAKINP_03212 or ODIAKINP_01787.
- 7H-purine-2,6,8-triol [extracellular space] ⇌ 7H-purine-2,6,8-triol [periplasm]. uric acid transport, encoded by ODIAKINP_01787 or ODIAKINP_03886 or ODIAKINP_03212 or ODIAKINP_02706.
- fluoride [periplasm] ⇌ fluoride [extracellular space]. Fluoride transport via diffusion, encoded by ODIAKINP_03886 or ODIAKINP_03212 or ODIAKINP_01787 or ODIAKINP_02706.
- L-cystine [extracellular space] ⇌ L-cystine [periplasm]. L cystine transport via diffusion extracellular to periplasm, encoded by ODIAKINP_03212 or ODIAKINP_03886 or ODIAKINP_02706 or ODIAKINP_01787.
- (-)-quinic acid [extracellular space] ⇌ (-)-quinic acid [periplasm]. Quinate transport via diffusion (extracellular to periplasm), encoded by ODIAKINP_01787 or ODIAKINP_02706 or ODIAKINP_03886 or ODIAKINP_03212.

Subsystem: Transport, Outer Membrane Porin